One subsystem of 904144.3 (emmamglass/bacterialvaginosis_interactions), a genome-scale metabolic model of Gardnerella greenwoodii 101: 3 reactions and 2 genes.
The model file names no subsystems; reactions are grouped by the subsystem or pathway that their identifiers have in BiGG, VMH, KEGG or MetaCyc, so a group may be only a fragment of its pathway.
The model names genes by KEGG entries, such as gva:HMPREF0424_0254. These are probably homologs, not this organism's own genes.

1. cis-3-Chloro-2-propene-1-ol:NAD+ oxidoreductase, EC 1.1.1.1
   cis-3-Chloro-2-propene-1-ol + NAD <=> cis-3-Chloroallyl aldehyde + NADH + H+  (cytosol)
   Genes: gva:HMPREF0424_0254

2. Reduced Ferredoxin:Acetylene Oxidoreductase (Atp-Hydrolysing), EC 1.18.6.1
   Ethyne + H2O + ATP + H+ + Reducedferredoxin <=> Ethylene + ADP + Phosphate + Oxidizedferredoxin  (cytosol)
   Genes: rsp:RSP_0541

3. rxn04782, EC 4.1.1.-
   H+ + 3-Oxopropanoate <=> CO2 + Acetaldehyde  (cytosol)

Subsystem: Chloroalkane and chloroalkene degradation